One subsystem of AGORA2 Staphylococcus epidermidis VCU071, a genome-scale metabolic model of Staphylococcus epidermidis VCU071, version 2.01: 188 reactions and 124 genes.

- ATP + H2O -> ADP + H+ + phosphate in the cytosol. Demand for ATP, Cytosolic, no gene assigned.
- -> DNA replication in the cytosol. DNA replication, encoded by unknown gene and SEVCU071_RS10695 and SEVCU071_RS10290 and SEVCU071_RS11415 and SEVCU071_RS07880 and SEVCU071_RS08980 and SEVCU071_RS00515 and SEVCU071_RS09850 and SEVCU071_RS05755 and SEVCU071_RS04760 and (SEVCU071_RS07875 or EQW00_RS06785) and SEVCU071_RS08535 and (EQW00_RS04230 or SEVCU071_RS07140 or SEVCU071_RS03950 or WP_002474262.1 or SEVCU071_RS01650 or WP_002447681.1) and SEVCU071_RS07955 and SEVCU071_RS08540 and (WP_002446285.1 or SEVCU071_RS06770) and unknown gene and SEVCU071_RS10185 and (WP_002473496.1 or SEVCU071_RS09000) and (dnaA or SEVCU071_RS08975) and SEVCU071_RS07440 and (SEVCU071_RS07560 or WP_002473720.1) and (gyrB or SEVCU071_RS08995).
- -> Protein biosynthesis in the cytosol. Protein biosynthesis, encoded by SEVCU071_RS05095 and SEVCU071_RS06125 and SEVCU071_RS05085 and SEVCU071_RS05040 and SEVCU071_RS00665 and SEVCU071_RS06800 and SEVCU071_RS01310 and SEVCU071_RS08970 and SEVCU071_RS08040 and (SEVCU071_RS10275 or WP_032603680.1) and SEVCU071_RS06885 and SEVCU071_RS05050 and SEVCU071_RS10235 and SEVCU071_RS05010 and SEVCU071_RS04360 and SEVCU071_RS10725 and unknown genes and SEVCU071_RS00520 and SEVCU071_RS02375 and SEVCU071_RS10585 and SEVCU071_RS05015 and SEVCU071_RS05105 and SEVCU071_RS05090 and SEVCU071_RS05135 and SEVCU071_RS10575 and SEVCU071_RS04350 and SEVCU071_RS07135 and (SEVCU071_RS04385 or SEVCU071_RS07615 or SEVCU071_RS08630) and SEVCU071_RS10855 and SEVCU071_RS00655 and SEVCU071_RS05060 and SEVCU071_RS04415 and SEVCU071_RS00535 and SEVCU071_RS01545 and SEVCU071_RS05130 and (WP_002473223.1 or SEVCU071_RS10815) and SEVCU071_RS05020 and SEVCU071_RS01145 and SEVCU071_RS06730 and SEVCU071_RS00540 and SEVCU071_RS06135 and SEVCU071_RS04445 and SEVCU071_RS03010 and SEVCU071_RS04440 and SEVCU071_RS01265 and SEVCU071_RS05025 and SEVCU071_RS05045 and SEVCU071_RS07495 and SEVCU071_RS05375 and SEVCU071_RS05100 and SEVCU071_RS05180 and SEVCU071_RS05380 and SEVCU071_RS05065 and SEVCU071_RS05150 and SEVCU071_RS10570 and unknown gene and SEVCU071_RS00610 and SEVCU071_RS07310 and SEVCU071_RS09045 and SEVCU071_RS05075 and SEVCU071_RS10390 and SEVCU071_RS05055 and SEVCU071_RS07445 and SEVCU071_RS04410 and SEVCU071_RS07145 and SEVCU071_RS05070 and SEVCU071_RS09010 and SEVCU071_RS05110 and SEVCU071_RS04405 and SEVCU071_RS05175 and SEVCU071_RS06130 and SEVCU071_RS05140 and SEVCU071_RS05035 and SEVCU071_RS05030 and (SEVCU071_RS05080 or SEVCU071_RS08625) and SEVCU071_RS06715.
- -> RNA transcription in the cytosol. RNA transcription, encoded by SEVCU071_RS04425 and SEVCU071_RS04430 and SEVCU071_RS05145 and (WP_002473495.1 or SEVCU071_RS08965) and SEVCU071_RS07565 and SEVCU071_RS06850 and unknown genes and SEVCU071_RS06725 and (EQW00_RS11170 or SEVCU071_RS10190) and SEVCU071_RS09075 and SEVCU071_RS08025 and SEVCU071_RS09070.
Boundary reactions, cytosol, leaves the system: 4-Hydroxy-benzyl alcohol; 5-deoxyribose; 5-Methylthio-D-ribose; S-Adenosyl-4-methylthio-2-oxobutanoate; glycolaldehyde; Sodium; Biotin; 5-Deoxyadenosine; teichuronic acid (GlcA + GalNac, 45 repeating unit); [ThiS protein].
Boundary reactions, cytosol, both ways: 4,5-dihydroxy-2,3-pentanedione; Produced biomass; Peptidoglycan polymer (n-1 subunits); Sulfur; Thiocarboxy-[ThiS protein].
Boundary reactions, extracellular space, both ways: 2-Oxobutanoate; 4-Aminobenzoate; 4-Amino-5-hydroxymethyl-2-methylpyrimidine; 5-Aminosalicylic Acid (Mesalamine); chenodeoxycholate; Acetate; N-Acetyl-5-Aminosalicylic Acid; Acetaldehyde; N-acetyl-D-glucosamine; N-Acetylisoniazid; (R)-Acetoin; Adenine; Adenosine; Adenosylcobalamin; 2-Oxoglutarate; D-alanine; L-alanine; L-alanyl-L-aspartate; L-alanyl-L-glutamine; L-alanyl-L-glutamate; L-alanylglycine; L-alanyl-L-histidine; L-alanyl-L-leucine; L-alanyl-L-threonine; L-arabinose; Arbutin; L-arginine; Arsenobetaine; arsenite; arsenate; L-aspartate; Biotin; benzoate; Benzamide; calcium(2+); Cadmium; L-cysteinylglycine; Choline; Cholate; Choline sulfate; Citrate; Chloride; Carbon dioxide; Co2+; L-Carnitine; crotonobetaine; Cu2+; L-cysteine; Cytidine; 2-deoxyadenosine; deoxycholic acid; Deoxycytidine; Dextrin; Gemcitabine; 2,2-Difluorodeoxyuridine; glycochenodeoxycholate; Deoxyguanosine; Diacetyl; Deoxyinosine; 2-deoxy-D-ribose; Deoxyuridine; Ethanol; Fe2+; Fe3+; Ferrichrome; Folate; Formate; D-Fructose; Fumarate; galactitol; D-Glucosamine; gamma-butyrobetaine; glycolaldehyde; glycocholate; D-glucose; D-gluconate; L-glutamine; L-glutamate; Glycine; Glycyl-L-asparagine; Glycyl-L-aspartate; glycine betaine; Glycerol; Glycerol 3-phosphate; Gly-Cys; Glycyl-L-glutamine; Glycyl-L-glutamate; Glycylleucine; Glycyl-L-methionine; Glycylphenylalanine; Glycylproline; Glycyl-L-tyrosine; proton; Water; Hg2+; L-histidine; Hypoxanthine; L-isoleucine; Inosine; Isoniazid; potassium; D-lactate; L-lactate; Lactose; L-leucine; L-lysine; L-malate; Maltose; D-Mannose; methanol; D-Methionine; L-methionine; L-methionyl-L-alanine; L-methionine-R-sulfoxide; L-Methionine Sulfoxide; magnesium; Mn2+; D-Mannitol; Menaquinone 7; Menaquinone 8; Sodium; Nicotinate; Nicotinamide; Ammonium; NMN; Nitrite; Nitrate; O2; Ornithine; oxalate(2-); Lead; L-phenylalanine; Protoheme; hydrogenphosphate; Pimelate; (R)-Pantothenate; Diphosphate; L-proline; Putrescine; Pyridoxal; R406; R788 (Fostamatinib); D-ribose; Riboflavin; Salicin; D-glucitol; D-serine; L-serine; Siroheme; sulfate.
Boundary reactions, extracellular space, both ways: Spermidine; Succinate; Sucrose; Taurine; taurocholate; taurochenodeoxycholate; Taurodeoxycholic acid; Thiamin; L-threonine; Thymidine; Trehalose; L-tryptophan; L-tyrosine; uracil; Urea; Uridine; L-valine; Xanthine; Zinc.

Subsystem: Exchange/demand reaction